KBase model GCF_000219725.1: Citrate cycle (TCA cycle)
Organism: Gracilinema caldarium DSM 7334
6 reactions and 4 genes.
The model file names no subsystems; reactions are grouped by the subsystem or pathway that their identifiers have in BiGG, VMH, KEGG or MetaCyc, so a group may be only a fragment of its pathway.

1. (S)-malate hydro-lyase (fumarate-forming) (rxn00799_c0), EC 4.2.1.2
   L-Malate ⇌ H2O + Fumarate  (cytosol)
   Genes: SPICA_RS06065

2. Isocitrate:NADP+ oxidoreductase (decarboxylating) (rxn01387_c0), EC 1.1.1.42
   NADP + Isocitrate ⇌ NADPH + H+ + Oxalosuccinate  (cytosol)
   Genes: SPICA_RS08130

3. oxalosuccinate carboxy-lyase (2-oxoglutarate-forming) (rxn00199_c0), EC 1.1.1.42, 4.1.1.-
   H+ + Oxalosuccinate → CO2 + 2-Oxoglutarate  (cytosol)
   Genes: SPICA_RS08130

4. isocitrate hydro-lyase (cis-aconitate-forming) (rxn01388_c0), EC 4.2.1.3
   Isocitrate ⇌ H2O + cis-Aconitate  (cytosol)
   Genes: SPICA_RS05525

5. citrate hydro-lyase (cis-aconitate-forming) (rxn00974_c0), EC 4.2.1.3, 4.2.1.4
   Citrate ⇌ H2O + cis-Aconitate  (cytosol)
   Genes: SPICA_RS05525

6. acetyl-CoA:oxaloacetate C-acetyltransferase (thioester-hydrolysing) (rxn00256_c0), EC 2.3.3.1, 2.3.3.16, 2.3.3.3
   H2O + Acetyl-CoA + Oxaloacetate → CoA + H+ + Citrate  (cytosol)
   Genes: SPICA_RS08270

Genes: SPICA_RS08130, SPICA_RS06065, SPICA_RS05525, SPICA_RS08270